One subsystem of SRR9206142.asm1 (Gibbons-Lab/2021_microbiome_course_data), a genome-scale metabolic model of an organism or community that the file does not name: 20 reactions and 8 genes.
The model file names no subsystems; reactions are grouped by the subsystem or pathway that their identifiers have in BiGG, VMH, KEGG or MetaCyc, so a group may be only a fragment of its pathway.

reaction | equation | compartment | EC | gene rule | PMID
DATP:cytidine 5'-phosphotransferase | Cytidine + DATP -> CMP + DADP + H+ | cytosol | 2.7.1.48 | k141_2407_19 | -
DATP:uridine 5'-phosphotransferase | DATP + Uridine -> DADP + H+ + UMP | cytosol | 2.7.1.48 | k141_2407_19 | -
DCMP deaminase | DCMP + H2O + H+ -> DUMP + Ammonium | cytosol | 3.5.4.12 | k141_1839_34 or k141_2962_19 | -
DGTP:cytidine 5'-phosphotransferase | Cytidine + DGTP -> CMP + DGDP + H+ | cytosol | 2.7.1.48 | k141_2407_19 | -
DGTP:uridine 5'-phosphotransferase | DGTP + Uridine -> DGDP + H+ + UMP | cytosol | 2.7.1.48 | k141_2407_19 | -
Dihydropyrimidinase | 5,6-dihydrouracil + H2O -> N-Carbamoyl-beta-alanine + H+ | cytosol | 3.5.2.2 | k141_860_70 | -
Beta-ureidopropionase | N-Carbamoyl-beta-alanine + H2O + 2 H+ -> Beta-Alanine + CO2 + Ammonium | cytosol | 3.5.1.6 | k141_274_9 | -
DTTP:cytidine 5'-phosphotransferase | Cytidine + DTTP -> CMP + DTDP + H+ | cytosol | 2.7.1.48 | k141_2407_19 | -
DTTP:uridine 5'-phosphotransferase | DTTP + Uridine -> DTDP + H+ + UMP | cytosol | 2.7.1.48 | k141_2407_19 | -
RNTR3_2 | CTP + Reduced FMN -> DCTP + FMN C17H19N4O9P + H2O | cytosol | - | k141_1964_48 | -
DCTP:cytidine 5'-phosphotransferase | Cytidine + DCTP -> CMP + DCDP + H+ | cytosol | 2.7.1.48 | k141_2407_19 | -
DCTP:uridine 5'-phosphotransferase | DCTP + Uridine -> DCDP + H+ + UMP | cytosol | 2.7.1.48 | k141_2407_19 | -
RNTR4_2 | Reduced FMN + UTP -> DUTP + FMN C17H19N4O9P + H2O | cytosol | - | k141_1964_48 | -
DUTP:cytidine 5'-phosphotransferase | Cytidine + DUTP <-> CMP + DUDP + H+ | cytosol | 2.7.1.48 | k141_2407_19 | -
DUTP:uridine 5'-phosphotransferase | DUTP + Uridine -> DUDP + H+ + UMP | cytosol | 2.7.1.48 | k141_2407_19 | -
UTP:cytidine 5'-phosphotransferase | Cytidine + UTP -> CMP + H+ + UDP | cytosol | 2.7.1.48 | k141_2407_19 | -
UTP:uridine 5'-phosphotransferase | Uridine + UTP -> H+ + UDP + UMP | cytosol | 2.7.1.48 | k141_2407_19 | -
ITP:cytidine 5'-phosphotransferase | Cytidine + ITP -> CMP + H+ + IDP | cytosol | 2.7.1.48 | k141_2407_19 or k141_860_17 | -
Pyruvate kinase(5) | H+ + IDP + Phosphoenolpyruvate -> ITP + Pyruvate | cytosol | 2.7.1.40 | k141_2225_141 | -
Uridine kinase (ITP:Uridine) | ITP + Uridine -> H+ + IDP + UMP | cytosol | 2.7.1.48 | k141_2407_19 or k141_860_17 | -

Genes: k141_274_9, k141_2407_19, k141_1839_34, k141_2962_19, k141_860_70, k141_860_17, k141_2225_141, k141_1964_48

Subsystem: Pyrimidine metabolism